O-Antigen nucleotide sugar biosynthesis - Rhodococcus sp. D-6
KEGG pathway rhox00541
Organism: Rhodococcus sp. D-6 (Prokaryotes > Bacteria > Actinomycetota > Rhodococcus)
Derived from the reference map by orthology, which does not show that the pathway is active here.
Class: Metabolism > Glycan biosynthesis and metabolism

## dTDP-L-Rha biosynthesis, Glc-1P => dTDP-L-Rha (module M00793, complete in this genome)
(1) D-Glucose 1-phosphate => dTDP-glucose. dTTP + D-Glucose 1-phosphate <=> Diphosphate + dTDP-glucose (R02328, EC 2.7.7.24). Catalysed by glucose-1-phosphate thymidylyltransferase: rfbA (RBB84_15730), rfbA (RBB84_22150).
(2) dTDP-glucose => dTDP-4-oxo-6-deoxy-D-glucose. dTDP-glucose <=> dTDP-4-oxo-6-deoxy-D-glucose + H2O (R06513, EC 4.2.1.46). Catalysed by dTDP-glucose 4,6-dehydratase: rfbB (RBB84_15735), rfbB (RBB84_22155).
(3) dTDP-4-oxo-6-deoxy-D-glucose <=> dTDP-4-dehydro-beta-L-rhamnose (R06514, EC 5.1.3.13). Catalysed by dTDP-4-dehydrorhamnose 3,5-epimerase: rfbC (RBB84_01425), rfbC (RBB84_15725), rfbC (RBB84_22145).
(4) dTDP-4-dehydro-beta-L-rhamnose => dTDP-L-rhamnose. dTDP-L-rhamnose + NADP+ <=> dTDP-4-dehydro-beta-L-rhamnose + NADPH + H+ (R02777, EC 1.1.1.133). Catalysed by dTDP-4-dehydrorhamnose reductase: rfbD (RBB84_11610).

## Further reactions
* UDP-glucose => UDP-glucuronate. UDP-glucose + H2O + 2 NAD+ <=> UDP-glucuronate + 2 NADH + 2 H+ (R00286, EC 1.1.1.22). Catalysed by UDPglucose 6-dehydrogenase: RBB84_15720.
* D-Glucose 1-phosphate <=> CDP-glucose. CTP + D-Glucose 1-phosphate <=> Diphosphate + CDP-glucose (R00956, EC 2.7.7.33). Catalysed by glucose-1-phosphate cytidylyltransferase: RBB84_01440.
* D-Mannose 1-phosphate <=> GDP-mannose. GTP + D-Mannose 1-phosphate <=> Diphosphate + GDP-mannose (R00885, EC 2.7.7.13). Catalysed by mannose-1-phosphate guanylyltransferase: RBB84_11600.
* D-Glucose 1-phosphate <=> UDP-glucose. UTP + D-Glucose 1-phosphate <=> Diphosphate + UDP-glucose (R00289, EC 2.7.7.9). Catalysed by UTP--glucose-1-phosphate uridylyltransferase: RBB84_01025, RBB84_15745.
* N-Acetyl-alpha-D-glucosamine 1-phosphate => UDP-N-acetyl-alpha-D-glucosamine. UTP + N-Acetyl-alpha-D-glucosamine 1-phosphate <=> Diphosphate + UDP-N-acetyl-alpha-D-glucosamine (R00416, EC 2.7.7.23). Catalysed by bifunctional UDP-N-acetylglucosamine pyrophosphorylase / glucosamine-1-phosphate N-acetyltransferase: glmU (RBB84_01315).

## Modules complete in this genome
* dTDP-L-Rha biosynthesis, Glc-1P => dTDP-L-Rha (M00793)
